511145.12.PATRIC.KEGGprot.bhi (csbl/cdifficile_diet_interactions): Lysine degradation
Organism: an organism or community that the file does not name
4 reactions and 6 genes.
The model file names no subsystems; reactions are grouped by the subsystem or pathway that their identifiers have in BiGG, VMH, KEGG or MetaCyc, so a group may be only a fragment of its pathway.
Gene identifiers with a prefix, such as eco:b2222, appear to be sequence matches in KEGG and can belong to other species.

reaction | equation | compartment | EC | gene rule | PMID
Butanoyl-CoA:acetoacetate CoA-transferase | Acetoacetate + Butyryl-CoA ⇌ Butyrate + Acetoacetyl-CoA | cytosol | 2.8.3.9 | eco:b2222 or eco:b2221 | -
glutarate-semialdehyde:NAD+ oxidoreductase | 5-Oxopentanoate + H2O + NAD ⇌ Glutarate + NADH + 2 H+ | cytosol | 1.2.1.20 | eco:b2661 | -
Lysine Decarboxylase | L-Lysine + H+ → Cadaverine + CO2 | cytosol | 4.1.1.18 | eco:b0186 or eco:b4131 | -
L-Lysine 2,3-aminomutase | L-Lysine ⇌ L-beta-Lysine | cytosol | 5.4.3.2 | tgr:Tgr7_1231 | -

Genes: eco:b2222, eco:b2221, eco:b2661, eco:b0186, eco:b4131, tgr:Tgr7_1231